4_gapfilling_aucome (AuReMe/MeneVal): (5Z)-dodecenoate biosynthesis II
Organism: an organism or community that the file does not name
4 reactions and 6 genes.

reaction | equation | compartment | EC | gene rule | PMID
FabM | a (2E)-dec-2-enoyl-[acp] ⇌ a (3Z)-dec-3-enoyl-[acp] | cytosol | - | c1090 | -
RXN0-2141 | a (3Z)-dec-3-enoyl-[acp] + a malonyl-[acp] + H+ → a (5Z)-3-oxododec-5-enoyl-[acp] + a soluble [acyl-carrier protein] + CO2 | cytosol | - | (c1365) or (c1360) or (c2869) | -
RXN0-2144 | a (3R,5Z)-3-hydroxydodec-5-enoyl-[acp] → H2O + a (2E,5Z)-dodeca-3,5-dienoyl-[acp] | cytosol | - | (c1090) or (c0217) | -
RXN0-2145 | a (2E,5Z)-dodeca-3,5-dienoyl-[acp] + NADH + H+ → NAD+ + a (5Z)-dodec-5-enoyl-[acp] | cytosol | - | c1759 | -

Genes: c1090, c1365, c1360, c2869, c0217, c1759